AGORA2 Fusobacterium gonidiaformans ATCC 25563: genome-scale metabolic model of Fusobacterium gonidiaformans ATCC 25563 (version 2.01)
AGORA2 reconstructs the metabolism of human-associated microbes: drafts from KBase/ModelSEED refined with the DEMETER pipeline (Heinken et al. 2023, PMID 36658342).

The model has 1094 reactions, 1050 metabolites and 486 genes. Metabolites by compartment: cytosol 832, extracellular space 109, periplasm 109.

Subsystems (reactions, genes):
- Transport, periplasmatic: 229, 0
- Glycerophospholipid metabolism: 135, 15
- Exchange/demand reaction: 128, 108
- Fatty acid synthesis: 101, 9
- Nucleotide interconversion: 42, 20
- Lipopolysaccharide biosynthesis: 30, 21
- Vitamin B12 metabolism: 29, 27
- Folate metabolism: 26, 16
- Butanoate metabolism: 21, 4
- Glycolysis/gluconeogenesis: 19, 21
- Cell wall biosynthesis: 19, 16
- Peptide metabolism: 18, 4
- Biotin metabolism: 17, 10
- Pyruvate metabolism: 15, 19
- Terpenoid backbone biosynthesis: 13, 9
- Lysine metabolism: 12, 7
- Citric acid cycle: 12, 9
- Aminosugar metabolism: 11, 11
- Purine synthesis: 11, 9
- Pyrimidine synthesis: 11, 19
- Glutamate metabolism: 10, 8
- Thiamine metabolism: 10, 13
- Vitamin B2 metabolism: 10, 7
- Fatty acid oxidation: 9, 5
- Phenylalanine metabolism: 9, 9
- Pentose phosphate pathway: 9, 8
- Purine catabolism: 8, 5
- CoA synthesis: 8, 6
- Alanine and aspartate metabolism: 8, 10
- Pyrimidine catabolism: 8, 7
- NAD metabolism: 8, 6
- Methionine and cysteine metabolism: 7, 7
- Starch and sucrose metabolism: 6, 3
- Glycine, serine, alanine, and threonine metabolism: 6, 4
- Vitamin B6 metabolism: 6, 5
- Valine, leucine, and isoleucine metabolism: 5, 7
- Heme synthesis: 5, 5
- Histidine metabolism: 5, 5
- Glutathione metabolism: 4, 5
- Arginine and proline metabolism: 4, 6
- Nucleotide salvage pathway: 4, 3
- Drug metabolism: 4, 2
- Glyoxylate and dicarboxylate metabolism: 4, 2
- Galactose metabolism: 4, 4
- Ubiquinone and other terpenoid-quinone biosynthesis: 3, 3
- Cholesterol metabolism: 3, 3
- Propanoate metabolism: 3, 3
- Tyrosine metabolism: 2, 4
- Pentose and glucuronate interconversions: 2, 2
- Tryptophan metabolism: 2, 1
- Reactions with no subsystem: 2, 0
- Nucleotide sugar metabolism: 2, 2
- Urea cycle: 2, 1
- tRNA Charging: 2, 2
- Fructose and mannose metabolism: 1, 1
- Tetrahydrobiopterin metabolism: 1, 2
- Miscellaneous: 1, 0
- Naphthalene degradation: 1, 1
- Unassigned: 1, 2
- Benzoate degradation: 1, 1
- Oxidative phosphorylation: 1, 1
- Biosynthesis of siderophore group nonribosomal peptides: 1, 1
- ROS detoxification: 1, 2
- Others: 1, 2
- Sulfur metabolism: 1, 1

Biomass reaction biomass525: 0.0078094 acyl carrier protein + 0.092476 Peptidoglycan polymer (n subunits) + 0.50006 L-alanine + 0.0078094 S-Adenosyl-L-methionine + 0.28827 L-arginine + 0.23468 L-asparagine + 0.23468 L-aspartate + 40.1701 ATP + 0.0078094 calcium(2+) + 0.0078094 Chloride + 0.0078094 Coenzyme A + 0.0078094 Co2+ + 0.025039 core oligosaccharide lipid A + 0.12988 CTP + 0.0078094 Cu2+ + 0.08898 L-cysteine + 0.011747 dATP + 0.011747 dCTP + 0.011747 dGTP + DNA replication + 0.011747 dTTP + 0.0078094 Flavin adenine dinucleotide oxidized + 0.0078094 Fe2+ + 0.0078094 Fe3+ + 0.25601 L-glutamine + 0.25601 L-glutamate + 0.5958 Glycine + 0.2091 GTP + 34.7965 Water + 0.092623 L-histidine + 0.28255 L-isoleucine + 0.0078094 potassium + 0.02504 KDO(2)-lipid IV(A) with laurate + 0.43866 L-leucine + 0.33355 L-lysine + 0.14934 L-methionine + 0.0078094 magnesium + 0.0078094 Mn2+ + 0.0078094 Nicotinamide adenine dinucleotide + 0.0078094 Nicotinamide adenine dinucleotide phosphate + 0.18056 L-phenylalanine + 0.21543 L-proline + Protein biosynthesis + 0.0078094 Pyridoxal 5-phosphate + 0.0078094 Riboflavin + RNA transcription + 0.2097 L-serine + 0.0078094 sulfate + 0.24665 L-threonine + 0.055157 L-tryptophan + 0.13425 L-tyrosine + 0.092476 Undecaprenyl diphosphate + 0.14027 UTP + 0.4116 L-valine + 0.0078094 Zinc => 0.092476 Peptidoglycan polymer (n-1 subunits) + 40 ADP + 0.0078094 apoprotein + Produced biomass + 40 proton + 39.9922 hydrogenphosphate + 0.6024 Diphosphate